1,5-anhydrofructose degradation in an organism or community that the file does not name
Subsystem of filtered-Reactions.tbl (DriesClose/Validation-PaRMMoSaHN), a genome-scale metabolic model of an organism or community that the file does not name. It holds 4 reactions and 1 gene.

reaction | equation | compartment | EC | gene rule | PMID
D-glucose-6-phosphate aldose-ketose-isomerase | D-glucose-6-phosphate ⇌ D-fructose-6-phosphate | cytosol | 5.3.1.9 | NOEMGP_13320 | -
beta-D-Glucose 6-phosphate ketol-isomerase | beta-D-Glucose 6-phosphate ⇌ D-fructose-6-phosphate | cytosol | 5.3.1.9 | NOEMGP_13320 | -
alpha-D-Glucose 6-phosphate ketol-isomerase | D-glucose-6-phosphate ⇌ beta-D-Glucose 6-phosphate | cytosol | 5.3.1.9 | NOEMGP_13320 | -
alpha-D-Glucose 6-phosphate ketol-isomerase | 6-O-phosphonato-alpha-D-glucopyranose ⇌ 6-O-phosphonato-beta-D-fructofuranose | cytosol | 5.3.1.9 | NOEMGP_13320 | -